Cardiolipin Biosynthesis CL(10:0/i-14:0/16:0/i-18:0) (SMP0181074, PW182766)

Organism: Homo sapiens
Category: Metabolic

Description:
Cardiolipin (CL) is an important component of the inner mitochondrial membrane where it constitutes about 20% of the total lipid composition. It is essential for the optimal function of numerous enzymes that are involved in mitochondrial energy metabolism (Wikipedia). Cardiolipin biosynthesis occurs mainly in the mitochondria, but there also exists an alternative synthesis route for CDP-diacylglycerol that takes place in the endoplasmic reticulum. This second route may supplement this pathway. All membrane-localized enzymes are coloured dark green in the image. First, dihydroxyacetone phosphate (or glycerone phosphate) from glycolysis is used by the cytosolic enzyme glycerol-3-phosphate dehydrogenase [NAD(+)] to synthesize sn-glycerol 3-phosphate. Second, the mitochondrial outer membrane enzyme glycerol-3-phosphate acyltransferase esterifies an acyl-group to the sn-1 position of sn-glycerol 3-phosphate to form 1-acyl-sn-glycerol 3-phosphate (lysophosphatidic acid or LPA). Third, the enzyme 1-acyl-sn-glycerol-3-phosphate acyltransferase converts LPA into phosphatidic acid (PA or 1,2-diacyl-sn-glycerol 3-phosphate) by esterifying an acyl-group to the sn-2 position of the glycerol backbone. PA is then transferred to the inner mitochondrial membrane to continue cardiolipin synthesis. Fourth, magnesium-dependent phosphatidate cytidylyltransferase catalyzes the conversion of PA into CDP-diacylglycerol. Fifth, CDP-diacylglycerol--glycerol-3-phosphate 3-phosphatidyltransferase synthesizes phosphatidylglycerophosphate (PGP). Sixth, phosphatidylglycerophosphatase and protein-tyrosine phosphatase dephosphorylates PGP to form phosphatidylglycerol (PG). Last, cardiolipin synthase catalyzes the synthesis of cardiolipin by transferring a phosphatidyl group from a second CDP-diacylglycerol to PG. It requires a divalent metal cation cofactor.

Proteins:
Glycerol-3-phosphate dehydrogenase [NAD(+)], cytoplasmic (GPD1, P21695); 1-Acyl-sn-glycerol-3-phosphate acyltransferase epsilon (AGPAT5, Q9NUQ2); Phosphatidate cytidylyltransferase 2 (CDS2, O95674); CDP-diacylglycerol--glycerol-3-phosphate 3-phosphatidyltransferase, mitochondrial (PGS1, Q32NB8); Phosphatidylglycerophosphatase and protein-tyrosine phosphatase 1 (PTPMT1, Q8WUK0); Cardiolipin synthase (CRLS1, Q9UJA2); Glycerol-3-phosphate acyltransferase

Genes in the diagram:
GPAM

Metabolites:
Coenzyme A; Cytidine monophosphate; Cytidine triphosphate; Decanoyl-CoA; Dihydroxyacetone phosphate; Glycerol 3-phosphate; Hydrogen Ion; Isotetradecanoyl-CoA; LysoPA(10:0/0:0); NAD; NADH; PA(10:0/i-14:0); PG(16:0/16:0); Phosphate; Pyrophosphate; Water

Reactions among these elements:
1. Dihydroxyacetone phosphate + NADH => Glycerol 3-phosphate + NAD; catalyst: Glycerol-3-phosphate dehydrogenase [NAD(+)], cytoplasmic (GPD1)
2. Decanoyl-CoA + Glycerol 3-phosphate => Coenzyme A + LysoPA(10:0/0:0); catalyst: Glycerol-3-phosphate acyltransferase (GPAM), glycerol-3-phosphate acyltransferase
3. LysoPA(10:0/0:0) + Isotetradecanoyl-CoA => Coenzyme A + PA(10:0/i-14:0); catalyst: 1-Acyl-sn-glycerol-3-phosphate acyltransferase epsilon

References:
PMID 16678169, PMID 21173190, PMID 22409430, PMID 18238778, PMID 16460752, PMID 24549054, PMID 7772607, PMID 14702039, PMID 17974005